Pyruvate metabolism in Chondromyces crocatus
Subsystem of KBase model GCF_001189295.1, a genome-scale metabolic model of Chondromyces crocatus. It holds 12 reactions and 18 genes.
The model file names no subsystems; reactions are grouped by the subsystem or pathway that their identifiers have in BiGG, VMH, KEGG or MetaCyc, so a group may be only a fragment of its pathway.

1. phosphate:oxaloacetate carboxy-lyase (adding phosphate;phosphoenolpyruvate-forming) (rxn00251_c0), EC 4.1.1.31
   Phosphate + Oxaloacetate + H+ <-> H2O + CO2 + Phosphoenolpyruvate  (cytosol)
   Genes: CMC5_RS03465
   KEGG R00345

2. ATP:pyruvate,phosphate phosphotransferase (rxn00151_c0), EC 2.7.9.1
   ATP + Phosphate + Pyruvate <-> PPi + AMP + Phosphoenolpyruvate + 2 H+  (cytosol)
   Genes: CMC5_RS04810
   KEGG R00206

3. (S)-lactaldehyde:NAD+ oxidoreductase (rxn01053_c0), EC 1.2.1.-, 1.2.1.21, 1.2.1.22
   H2O + NAD + L-Lactaldehyde <-> NADH + 2 H+ + L-Lactate  (cytosol)
   Genes: CMC5_RS35380
   KEGG R01446

4. Acetyl phosphate phosphohydrolase (rxn00227_c0), EC 3.6.1.7
   H2O + Acetylphosphate -> Phosphate + Acetate + H+  (cytosol)
   Genes: CMC5_RS42010
   KEGG R00317

5. (R)-S-Lactoylglutathione hydrolase (rxn01274_c0), EC 3.1.2.6
   H2O + (R)-S-Lactoylglutathione -> GSH + H+ + D-Lactate  (cytosol)
   Genes: CMC5_RS15075 and CMC5_RS03500
   KEGG R01736

6. (R)-S-Lactoylglutathione methylglyoxal-lyase (isomerizing) (rxn01834_c0), EC 4.4.1.5
   (R)-S-Lactoylglutathione <-> GSH + 2-Oxopropanal  (cytosol)
   Genes: CMC5_RS13975 and CMC5_RS20740
   KEGG R02530

7. (R)-Lactate:ferricytochrome-c 2-oxidoreductase (rxn00146_c0), EC 1.1.2.4
   2 Cytochrome c3+ + D-Lactate <-> Pyruvate + 2 H+ + 2 Cytochrome c2+  (cytosol)
   Genes: CMC5_RS14400
   KEGG R00197

8. ATP:pyruvate,water phosphotransferase (rxn00147_c0), EC 2.7.9.2
   H2O + ATP + Pyruvate -> Phosphate + AMP + Phosphoenolpyruvate + 3 H+  (cytosol)
   Genes: CMC5_RS06080 and CMC5_RS28075 and CMC5_RS36855 and CMC5_RS23410 and CMC5_RS10765 and CMC5_RS40560
   KEGG R00199

9. (R)-Lactate:NAD+ oxidoreductase (rxn00500_c0), EC 1.1.1.28
   NAD + D-Lactate <-> NADH + Pyruvate + H+  (cytosol)
   Genes: CMC5_RS14400
   KEGG R00704

10. Acetyl-CoA:formate C-acetyltransferase (rxn00157_c0), EC 2.3.1.54
   Acetyl-CoA + Formate <-> CoA + Pyruvate  (cytosol)
   Genes: CMC5_RS27325
   KEGG R00212

11. acetyl-CoA:glyoxylate C-acetyltransferase (thioester-hydrolysing, carboxymethyl-forming) (rxn00330_c0), EC 2.3.3.9, 4.1.3.2
   H2O + Acetyl-CoA + Glyoxalate -> CoA + H+ + L-Malate  (cytosol)
   Genes: CMC5_RS03940
   KEGG R00472

12. (S)-Malate:NADP+ oxidoreductase(oxaloacetate-decarboxylating) (rxn00161_c0), EC 1.1.1.40
   NADP + L-Malate -> NADPH + CO2 + Pyruvate  (cytosol)
   Genes: CMC5_RS22090
   KEGG R00216